pyrimidine deoxyribonucleotides dephosphorylation in an organism or community that the file does not name
Subsystem of agita_genomic (mishakula-group/Dechloromonas_agitata_GSM), a genome-scale metabolic model of an organism or community that the file does not name. It holds 17 reactions and 3 genes.

- H2O-c0 + NAD-c0 => 2 H+-c0 + AMP-c0 + Nicotinamide ribonucleotide-c0 in the cytosol. NAD+ phosphohydrolase (EC 3.6.1.9, 3.6.1.12, 3.6.1.65), encoded by NZ_KI912532_1_2679680_2680441 or NZ_KI912532_1_3502391_3501948 or NZ_KI912532_1_676148_675546. KEGG R00103; MetaNetX MNXR101861.
- H2O-c0 + FAD-c0 => 2 H+-c0 + AMP-c0 + FMN-c0 in the cytosol. FAD nucleotidohydrolase (EC 3.6.1.9, 3.6.1.12, 3.6.1.65), encoded by NZ_KI912532_1_3502391_3501948 or NZ_KI912532_1_676148_675546. KEGG R00160; MetaNetX MNXR99209.
- H2O-c0 + UDP-glucose-c0 => 2 H+-c0 + UMP-c0 + Glucose-1-phosphate-c0 in the cytosol. UDP-glucose glucophosphohydrolase (EC 3.6.1.9, 3.6.1.12, 3.6.1.65), encoded by NZ_KI912532_1_3502391_3501948 or NZ_KI912532_1_676148_675546. MetaNetX MNXR105070.
- H2O-c0 + GTP-c0 => PPi-c0 + 2 H+-c0 + GMP-c0 in the cytosol. GTP diphosphohydrolase (diphosphate-forming) (EC 3.6.1.9, 3.6.1.12, 3.6.1.65), encoded by NZ_KI912532_1_3502391_3501948 or NZ_KI912532_1_676148_675546. KEGG R00426; MetaNetX MNXR102052.
- H2O-c0 + 3-phosphoadenylylsulfate-c0 => 2 H+-c0 + Adenosine 3-5-bisphosphate-c0 + Sulfate-c0 in the cytosol. 3'-phosphoadenylyl-sulfate sulfohydrolase (EC 3.6.1.9, 3.6.1.12, 3.6.1.65), encoded by NZ_KI912532_1_3502391_3501948 or NZ_KI912532_1_676148_675546. KEGG R00507; MetaNetX MNXR102378.
- H2O-c0 + UTP-c0 => PPi-c0 + 2 H+-c0 + UMP-c0 in the cytosol. Uridine triphosphate pyrophosphohydrolase (EC 3.6.1.9, 3.6.1.12, 3.6.1.65), encoded by NZ_KI912532_1_3502391_3501948 or NZ_KI912532_1_676148_675546. KEGG R00662; MetaNetX MNXR102055.
- H2O-c0 + ITP-c0 => PPi-c0 + 2 H+-c0 + IMP-c0 in the cytosol. Inosine 5'-triphosphate pyrophosphohydrolase (EC 3.6.1.9, 3.6.1.12, 3.6.1.65), encoded by NZ_KI912532_1_3502391_3501948 or NZ_KI912532_1_676148_675546. KEGG R00720; MetaNetX MNXR102056.
- H2O-c0 + dCDP-c0 => Phosphate-c0 + 2 H+-c0 + dCMP-c0 in the cytosol. dCDP nucleotidohydrolase (EC 3.6.1.9, 3.6.1.12, 3.6.1.65), encoded by NZ_KI912532_1_676148_675546. KEGG R01667; MetaNetX MNXR101930.
- H2O-c0 + dCTP-c0 => PPi-c0 + 2 H+-c0 + dCMP-c0 in the cytosol. dCTP nucleotidohydrolase (EC 3.6.1.9, 3.6.1.12, 3.6.1.65), encoded by NZ_KI912532_1_676148_675546. KEGG R01668; MetaNetX MNXR97203.
- H2O-c0 + dGTP-c0 => PPi-c0 + 2 H+-c0 + dGMP-c0 in the cytosol. 2'-Deoxyguanosine 5'-triphosphate diphosphohydrolase (EC 3.6.1.9, 3.6.1.12, 3.6.1.65), encoded by NZ_KI912532_1_3502391_3501948 or NZ_KI912532_1_676148_675546. KEGG R01855; MetaNetX MNXR102049.
- H2O-c0 + dUTP-c0 => PPi-c0 + 2 H+-c0 + dUMP-c0 in the cytosol. dUTP nucleotidohydrolase (EC 3.6.1.9, 3.6.1.12, 3.6.1.65), encoded by NZ_KI912532_1_3502391_3501948 or NZ_KI912532_1_676148_675546. KEGG R02100; MetaNetX MNXR97822.
- H2O-c0 + XTP-c0 => PPi-c0 + 2 H+-c0 + XMP-c0 in the cytosol. XTP pyrophosphohydrolase (EC 3.6.1.9, 3.6.1.12, 3.6.1.65), encoded by NZ_KI912532_1_3502391_3501948 or NZ_KI912532_1_676148_675546. KEGG R02720; MetaNetX MNXR102051.
- H2O-c0 + Deamido-NAD-c0 => 2 H+-c0 + AMP-c0 + Nicotinate ribonucleotide-c0 in the cytosol. Deamino-NAD+ nucleotidohydrolase (EC 3.6.1.9, 3.6.1.12, 3.6.1.65), encoded by NZ_KI912532_1_2679680_2680441 or NZ_KI912532_1_3502391_3501948 or NZ_KI912532_1_676148_675546. KEGG R03004; MetaNetX MNXR97624.
- H2O-c0 + Dephospho-CoA-c0 => 2 H+-c0 + AMP-c0 + Phosphopantetheine-c0 in the cytosol. Dephospho-CoA nucleotidohydrolase (EC 3.6.1.9, 3.6.1.12, 3.6.1.65), encoded by NZ_KI912532_1_3502391_3501948 or NZ_KI912532_1_676148_675546. KEGG R03036; MetaNetX MNXR97763.
- H2O-c0 + dITP-c0 => PPi-c0 + 2 H+-c0 + dIMP-c0 in the cytosol. 2'-Deoxyinosine-5'-triphosphate pyrophosphohydrolase (EC 3.6.1.9, 3.6.1.12, 3.6.1.65), encoded by NZ_KI912532_1_3502391_3501948 or NZ_KI912532_1_676148_675546. KEGG R03531; MetaNetX MNXR102050.
- H2O-c0 + Dinucleotide => 2 Mononucleotide in the cytosol. Dinucleotide nucleotidohydrolase (EC 3.6.1.9, 3.6.1.12, 3.6.1.65), encoded by NZ_KI912532_1_3502391_3501948 or NZ_KI912532_1_676148_675546. KEGG R00056; MetaNetX MNXR106363.
- H2O-c0 + 6-Thioinosine-5'-triphosphate => PPi-c0 + H+-c0 + 6-Thioinosine 5'-monophosphate-c0 in the cytosol. inosine triphosphate pyrophosphatase (EC 3.6.1.9, 3.6.1.12, 3.6.1.65), encoded by NZ_KI912532_1_3502391_3501948 or NZ_KI912532_1_676148_675546. KEGG R08243; MetaNetX MNXR111800.

Genes: NZ_KI912532_1_2679680_2680441, NZ_KI912532_1_3502391_3501948, NZ_KI912532_1_676148_675546